L-lysine degradation V in Enterobacter hormaechei
Subsystem of Enterobacter-Hormaechei (paromita98/RECONSTRUCTION-OF-GENOME-SCALE-METABOLIC-MODEL), a genome-scale metabolic model of Enterobacter hormaechei. It holds 18 reactions and 2 genes.

1. glycine:oxygen oxidoreductase (deaminating) (rxn00269_c0), EC 1.4.3.3
   H2O + O2 + Glycine → H2O2 + Glyoxalate + NH3  (cytosol)
   KEGG R00366; MetaNetX MNXR100352

2. lysine racemase (rxn00320_c0), EC 5.1.1.10, 5.1.1.5
   L-Lysine ⇌ D-Lysine  (cytosol)
   KEGG R00460; MetaNetX MNXR101263

3. L-Pipecolate:NAD+ 2-oxidoreductase (rxn01578_c0), EC 1.5.1.1
   NAD + L-Pipecolate → 2 H+ + NADH + delta1-Piperideine-2-carboxylate  (cytosol)
   KEGG R02201; MetaNetX MNXR94712

4. L-Pipecolate:NADP+ 2-oxidoreductase (rxn01579_c0), EC 1.5.1.1
   NADP + L-Pipecolate → 2 H+ + NADPH + delta1-Piperideine-2-carboxylate  (cytosol)
   KEGG R02203; MetaNetX MNXR94711

5. L-Pipecolate:oxygen 1,6-oxidoreductase (rxn01580_c0), EC 1.5.3.7
   O2 + L-Pipecolate → H+ + H2O2 + delta1-Piperideine-6-L-carboxylate  (cytosol)
   KEGG R02204; MetaNetX MNXR107370

6. D-Ornithine:oxygen oxidoreductase (deaminating) (rxn01778_c0), EC 1.4.3.3
   H2O + O2 + D-Ornithine → H2O2 + NH3 + 2-Oxo-5-aminovalerate  (cytosol)
   KEGG R02457; MetaNetX MNXR97759

7. D-Proline:oxygen oxidoreductase (deaminating) (rxn02071_c0), EC 1.4.3.3
   O2 + D-Proline → H+ + H2O2 + 1-Pyrroline-2-carboxylate  (cytosol)
   KEGG R02894; MetaNetX MNXR107807

8. L-proline:NAD+ 2-oxidoreductase (rxn00928_c0), EC 1.5.1.1
   2 H+ + NADH + 1-Pyrroline-2-carboxylate → NAD + L-Proline  (cytosol)
   KEGG R01246; MetaNetX MNXR106883

9. L-proline:NADP+ 2-oxidoreductase (rxn00930_c0), EC 1.5.1.1
   2 H+ + NADPH + 1-Pyrroline-2-carboxylate → NADP + L-Proline  (cytosol)
   KEGG R01249; MetaNetX MNXR106884

10. D-Arginine:oxygen oxidoreductase (deaminating) (rxn02091_c0), EC 1.4.3.3
   H2O + O2 + D-Arginine → H2O2 + NH3 + 2-Oxo-5-guanidinopentanoate  (cytosol)
   KEGG R02923; MetaNetX MNXR97150

11. L-2-Aminoadipate-6-semialdehyde:NAD(P)+ 6-oxidoreductase (rxn02224_c0), EC 1.2.1.31
   PPi + alpha-Aminoadipoyl-C6-AMP → ATP + L-2-Aminoadipate  (cytosol)
   Genes: NZ_CP035385_1_1199158_1201764
   KEGG R03098; MetaNetX MNXR107947

12. L-2-Aminoadipate:2-oxoglutarate aminotransferase (rxn01423_c0), EC 2.6.1.39
   2-Oxoglutarate + L-2-Aminoadipate ⇌ L-Glutamate + 2-Oxoadipate  (cytosol)
   Genes: NZ_CP035385_1_3605714_3604599
   KEGG R01939; MetaNetX MNXR95160

13. L-2-Aminoadipate-6-semialdehyde:NAD+ 6-oxidoreductase (rxn02226_c0), EC 1.2.1.31
   H2O + NAD + 2-Aminoadipate 6-semialdehyde ⇌ 2 H+ + NADH + L-2-Aminoadipate  (cytosol)
   Genes: NZ_CP035385_1_1199158_1201764
   KEGG R03102; MetaNetX MNXR95158

14. L-2-Aminoadipate-6-semialdehyde:NADP+ 6-oxidoreductase (rxn02227_c0), EC 1.2.1.31
   H2O + NADP + 2-Aminoadipate 6-semialdehyde ⇌ 2 H+ + NADPH + L-2-Aminoadipate  (cytosol)
   Genes: NZ_CP035385_1_1199158_1201764
   KEGG R03103; MetaNetX MNXR107948

15. cis-4-Hydroxy-D-proline:oxygen oxidoreductase (deaminating) (rxn02946_c0), EC 1.4.3.3
   O2 + cis-4-Hydroxy-D-proline → H+ + H2O2 + 1-Pyrroline-4-hydroxy-2-carboxylate  (cytosol)
   KEGG R04221; MetaNetX MNXR108742

16. D-alanine:oxygen oxidoreductase (deaminating) (rxn04092_c0), EC 1.4.3.3
   H2O + O2 + D-Alanine → Pyruvate + H2O2 + NH3  (cytosol)
   KEGG R05861; MetaNetX MNXR97134

17. cephalosporin C:oxygen oxidoreductase (deaminating) (rxn05110_c0), EC 1.4.3.3
   H2O + O2 + Cephalosporin C → H2O2 + NH3 + 7-(5-Carboxyl-5-oxopentanyl)aminocephalosporinate  (cytosol)
   KEGG R07400; MetaNetX MNXR111049

18. D-Amino-acid:oxygen oxidoreductase (deaminating) (rxn05978_c0), EC 1.4.3.3
   H2O + H+ + O2 + D-Amino acid → H2O2 + NH3 + 2-Oxo acid  (cytosol)
   KEGG R01340; MetaNetX MNXR106934

Genes: NZ_CP035385_1_3605714_3604599, NZ_CP035385_1_1199158_1201764